# Biosynthesis of nucleotide sugars - Weissella tructae W-1
KEGG pathway wtr01250
Organism: Weissella tructae W-1 (Prokaryotes > Bacteria > Bacilli > Weissella)
The steps and any description are KEGG's general ones. This genome's genes are matched to them by orthology.
Only part of this genome's gene assignments is listed here.
Class: Pathway map

UDP-MurNAc biosynthesis, Fru-6P => UDP-MurNAc (module M00995, complete in this genome):
Step 1: D-Fructose 6-phosphate => D-Glucosamine 6-phosphate. L-Glutamine + D-Fructose 6-phosphate <=> L-Glutamate + D-Glucosamine 6-phosphate (R00768, EC 2.6.1.16). Catalysed by glutamine---fructose-6-phosphate transaminase (isomerizing): glmS (KHQ32_04010).
Step 2: D-Glucosamine 6-phosphate => alpha-D-Glucosamine 1-phosphate. alpha-D-Glucosamine 1-phosphate <=> D-Glucosamine 6-phosphate (R02060, EC 5.4.2.10). Catalysed by phosphoglucosamine mutase: KHQ32_01175.
Step 3: alpha-D-Glucosamine 1-phosphate => N-Acetyl-alpha-D-glucosamine 1-phosphate. Acetyl-CoA + alpha-D-Glucosamine 1-phosphate <=> CoA + N-Acetyl-alpha-D-glucosamine 1-phosphate (R05332, EC 2.3.1.157). Catalysed by bifunctional UDP-N-acetylglucosamine pyrophosphorylase / glucosamine-1-phosphate N-acetyltransferase: glmU (KHQ32_00310).
Step 4: N-Acetyl-alpha-D-glucosamine 1-phosphate => UDP-N-acetyl-alpha-D-glucosamine. UTP + N-Acetyl-alpha-D-glucosamine 1-phosphate <=> Diphosphate + UDP-N-acetyl-alpha-D-glucosamine (R00416, EC 2.7.7.23). Catalysed by bifunctional UDP-N-acetylglucosamine pyrophosphorylase / glucosamine-1-phosphate N-acetyltransferase: glmU.
Step 5: UDP-N-acetyl-alpha-D-glucosamine => UDP-N-acetyl-3-(1-carboxyvinyl)-D-glucosamine. Phosphoenolpyruvate + UDP-N-acetyl-alpha-D-glucosamine <=> UDP-N-acetyl-3-(1-carboxyvinyl)-D-glucosamine + Orthophosphate (R00660, EC 2.5.1.7). Catalysed by UDP-N-acetylglucosamine 1-carboxyvinyltransferase: KHQ32_00405.
Step 6: UDP-N-acetyl-3-(1-carboxyvinyl)-D-glucosamine => UDP-N-acetylmuramate. UDP-N-acetylmuramate + NAD+ <=> UDP-N-acetyl-3-(1-carboxyvinyl)-D-glucosamine + NADH + H+ (R03191, EC 1.3.1.98). Catalysed by UDP-N-acetylmuramate dehydrogenase: murB (KHQ32_01160). Alternatively: UDP-N-acetylmuramate + NADP+ <=> UDP-N-acetyl-3-(1-carboxyvinyl)-D-glucosamine + NADPH + H+ (R03192, EC 1.3.1.98). Catalysed by UDP-N-acetylmuramate dehydrogenase: murB.

UDP-Glc biosynthesis, Glc => UDP-Glc (module M00549, complete in this genome):
Step 1: alpha-D-Glucose => alpha-D-Glucose 6-phosphate. ATP + alpha-D-Glucose <=> ADP + alpha-D-Glucose 6-phosphate (R01786, EC 2.7.1.2). Catalysed by glucokinase: KHQ32_05570.
Step 2: alpha-D-Glucose 6-phosphate => D-Glucose 1-phosphate. D-Glucose 1-phosphate <=> alpha-D-Glucose 6-phosphate (R00959, EC 5.4.2.2). Catalysed by phosphoglucomutase: KHQ32_04830.
Step 3: D-Glucose 1-phosphate => UDP-glucose. UTP + D-Glucose 1-phosphate <=> Diphosphate + UDP-glucose (R00289, EC 2.7.7.9). Catalysed by UTP--glucose-1-phosphate uridylyltransferase: galU (KHQ32_01075).

UDP-Galf biosynthesis, UDP-Glc => UDP-Galf (module M01004, complete in this genome):
Step 1: UDP-glucose <=> UDP-alpha-D-galactose (R00291, EC 5.1.3.2). Catalysed by UDP-glucose 4-epimerase: galE (KHQ32_06125).
Step 2: UDP-alpha-D-galactose <=> UDP-alpha-D-galactofuranose (R00505, EC 5.4.99.9). Catalysed by UDP-galactopyranose mutase: glf (KHQ32_04835).

Further reactions:
D-Fructose 6-phosphate <=> D-Mannose 6-phosphate. D-Mannose 6-phosphate <=> D-Fructose 6-phosphate (R00772, EC 5.3.1.8). Catalysed by mannose-6-phosphate isomerase: manA (KHQ32_06375).
alpha-D-Glucose 6-phosphate <=> D-Fructose 6-phosphate (R13199, EC 5.3.1.9). Catalysed by glucose-6-phosphate isomerase: KHQ32_00980.
UDP-L-arabinose <=> UDP-L-arabinofuranose (R09009, EC 5.4.99.9). Catalysed by UDP-galactopyranose mutase: glf.

Modules complete in this genome:
UDP-Glc biosynthesis, Glc => UDP-Glc (M00549)
UDP-GlcNAc biosynthesis, prokaryotes, Fru-6P => UDP-GlcNAc (M00909)
UDP-MurNAc biosynthesis, Fru-6P => UDP-MurNAc (M00995)
UDP-Galf biosynthesis, UDP-Glc => UDP-Galf (M01004)
